AGORA 1.03 Listeria monocytogenes Finland 1988: Tryptophan metabolism
Organism: Listeria monocytogenes Finland 1988
9 reactions and 8 genes.

1. Acetyl Coenzyme A C-Acetyltransferase, EC 2.3.1.9
   2 Acetyl-CoA ⇌ Acetoacetyl-CoA + CoA  (cytosol)
   Genes: 393127.9.peg.1421 or 393127.9.peg.1421

2. anthranilate synthase, EC 4.1.3.27
   chorismate + L-glutamine → anthranilate + L-glutamate(1-) + H+ + pyruvate  (cytosol)
   Genes: 393127.9.peg.1643 and 393127.9.peg.1644

3. anthranilate phosphoribosyltransferase, EC 2.4.2.18
   anthranilate + 5-Phospho-alpha-D-ribose 1-diphosphate → Diphosphate + N-(5-Phospho-D-ribosyl)anthranilate  (cytosol)
   Genes: 393127.9.peg.1642

4. phosphoribosylanthranilate isomerase, EC 5.3.1.24
   N-(5-Phospho-D-ribosyl)anthranilate ⇌ 1-(2-Carboxyphenylamino)-1-deoxy-D-ribulose 5-phosphate  (cytosol)
   Genes: 393127.4.peg.1157

5. indole-3-glycerol-phosphate synthase, EC 4.1.1.48
   1-(2-Carboxyphenylamino)-1-deoxy-D-ribulose 5-phosphate + H+ → C-(3-Indolyl)-glycerol 3-phosphate + CO2 + H2O  (cytosol)
   Genes: 393127.9.peg.1641

6. tryptophan synthase (indoleglycerol phosphate), EC 4.2.1.20
   C-(3-Indolyl)-glycerol 3-phosphate + L-serine → Glyceraldehyde 3-phosphate + H2O + L-tryptophan  (cytosol)
   Genes: 393127.9.peg.1638 and 393127.9.peg.1639

7. tryptophan synthase (indoleglycerol phosphate), EC 4.1.2.8, 4.2.1.20
   C-(3-Indolyl)-glycerol 3-phosphate → Glyceraldehyde 3-phosphate + Indole  (cytosol)
   Genes: 393127.9.peg.1638 and 393127.9.peg.1639

8. tryptophan synthase (indole), EC 4.2.1.122, 4.2.1.20
   Indole + L-serine → H2O + L-tryptophan  (cytosol)
   Genes: 393127.9.peg.1638 and 393127.9.peg.1639

9. anthranilate synthase 2, EC 4.1.3.27
   chorismate + Ammonium → anthranilate + H2O + H+ + pyruvate  (cytosol)
   Genes: 393127.9.peg.1643 and 393127.9.peg.1644